Path2Models BMID000000140530: Pantothenate and CoA biosynthesis
Organism: Bacillus licheniformis (strain DSM 13 / ATCC 14580)
19 reactions and 19 genes.
The model assigns no subsystems; reactions are grouped by the KEGG pathway of their KEGG reaction, so a group may be only a fragment of its pathway. Arrows are two-way because the pipeline did not curate directions.

- H(+) + 2 pyruvate ⇌ CO(2) + 2-acetyllactate in the intracellular. pyruvate:pyruvate acetaldehydetransferase (decarboxylating) (EC 2.2.1.6, 4.1.3.18), encoded by BL00608 or BL00609 or BL02480. KEGG R00006, R00226.
- H(+) + 2-acetyllactate + NADPH ⇌ NADP(+) + 2,3-dihydroxy-3-methylbutanoate in the intracellular. 2,3-Dihydroxy-3-methylbutanoate:NADP+ oxidoreductase (isomerizing) (EC 1.1.1.86), encoded by BL00610. KEGG R03051, R04439.
- 2,3-dihydroxy-3-methylbutanoate ⇌ H2O + 3-methyl-2-oxobutanoate in the intracellular. 2,3-Dihydroxy-3-methylbutanoate hydro-lyase (EC 4.2.1.9), encoded by BL05225. KEGG R01209, R04441.
- 3-methyl-2-oxobutanoate + L-glutamate ⇌ L-valine zwitterion + 2-oxoglutarate in the intracellular. L-Valine:2-oxoglutarate aminotransferase (EC 2.6.1.42, 2.6.1.6), encoded by BL00607 or BL03930 or BL00232 or BL01501. KEGG R01214.
- (6R)-5,10-methylenetetrahydrofolate + H2O + 3-methyl-2-oxobutanoate ⇌ (6S)-5,6,7,8-tetrahydrofolate + 2-dehydropantoate in the intracellular. 5,10-Methylenetetrahydrofolate:3-methyl-2-oxobutanoate hydroxymethyltransferase (EC 2.1.2.11), encoded by BL02752. KEGG R01226.
- H(+) + NADPH + 2-dehydropantoate ⇌ NADP(+) + (R)-pantoate in the intracellular. (R)-Pantoate:NADP+ 2-oxidoreductase (EC 1.1.1.169), encoded by BL05158. KEGG R02472.
- H(+) + diphosphate(3-) + AMP + (R)-pantothenate ⇌ beta-alanine zwitterion + ATP + (R)-pantoate in the intracellular. (R)-Pantoate:beta-alanine ligase (AMP-forming) (EC 6.3.2.1), encoded by BL02751. KEGG R02473.
- H(+) + L-aspartate(1-) ⇌ CO(2) + beta-alanine zwitterion in the intracellular. L-aspartate 1-carboxy-lyase (beta-alanine-forming) (EC 4.1.1.11, 4.1.1.15), encoded by BL02750. KEGG R00489.
- H2O + (R)-pantothenate ⇌ beta-alanine zwitterion + (R)-pantoate in the intracellular. Pantothenate amidohydrolase (EC 3.5.1.22), encoded by BL02751. KEGG R02474.
- H(+) + N-[(R)-4-phosphonatopantothenoyl]-L-cysteinate ⇌ CO(2) + D-pantetheine 4'-phosphate in the intracellular. N-[(R)-4'-Phosphopantothenoyl]-L-cysteine carboxy-lyase (EC 4.1.1.36), encoded by BL02295. KEGG R03269.
- H(+) + D-pantetheine 4'-phosphate + ADP ⇌ pantetheine + ATP in the intracellular. ATP:pantothenate 4'-phosphotransferase (EC 2.7.1.33, 2.7.1.34), encoded by BL00803 or BL00853. KEGG R02971.
- H(+) + ATP + D-pantetheine 4'-phosphate ⇌ diphosphate(3-) + 3'-dephospho-CoA(2-) in the intracellular. ATP:pantetheine-4'-phosphate adenylyltransferase (EC 2.7.7.3), encoded by BL02991. KEGG R03035.
- H(+) + CoA + ADP ⇌ ATP + 3'-dephospho-CoA(2-) in the intracellular. ATP:dephospho-CoA 3'-phosphotransferase (EC 2.7.1.24), encoded by BL00391. KEGG R00130.
- H2O + 3'-dephospho-CoA(2-) ⇌ 2 H(+) + AMP + D-pantetheine 4'-phosphate in the intracellular. Dephospho-CoA nucleotidohydrolase (EC 3.6.1.9), encoded by BL02991. KEGG R03036.
- H(+) + diphosphate(3-) + AMP + N-[(R)-4-phosphonatopantothenoyl]-L-cysteinate ⇌ ATP + (R)-4'-phosphopantothenate + L-cysteine zwitterion in the intracellular. (R)-4'-Phosphopantothenate:L-cysteine ligase (EC 6.3.2.5), encoded by BL02295. KEGG R04230.
- (R)-4'-phosphopantothenate + L-cysteine zwitterion + CTP(3-) ⇌ H(+) + diphosphate(3-) + CMP + N-[(R)-4-phosphonatopantothenoyl]-L-cysteinate in the intracellular. (R)-4'-Phosphopantothenate:L-cysteine ligase (EC 6.3.2.5), encoded by BL02295. KEGG R04231.
- H(+) + N-[(R)-4-phosphonatopantothenoyl]-L-cysteinate + ADP ⇌ ATP + N-[(R)-pantothenoyl]-L-cysteinate in the intracellular. ATP:pantothenate 4'-phosphotransferase (EC 2.7.1.33), encoded by BL00803 or BL00853. KEGG R04391.
- H(+) + (R)-4'-phosphopantothenate + ADP ⇌ ATP + (R)-pantothenate in the intracellular. ATP:pantothenate 4'-phosphotransferase (EC 2.7.1.33), encoded by BL00803 or BL00853. KEGG R03018.
- CoA + apo-[acyl-carrier protein] ⇌ adenosine 3',5'-bisphosphate + holo-[acyl-carrier protein] in the intracellular. CoA:apo-[acyl-carrier-protein] pantetheinephosphotransferase (EC 2.7.8.-, 2.7.8.7), encoded by BL01825. KEGG R01625.